HepG2model (SysBioChalmers/EnzymeConstrained_humanModels): Steroid metabolism
Organism: Homo sapiens
42 reactions and 45 genes.

reaction | equation | compartment | EC | gene rule | PMID
3Alpha, 7Alpha, 12Alpha-Trihydroxy-5Beta-Cholest-24-Enoyl Coenzyme A Hydratase | 3alpha,7alpha,12alpha-trihydroxy-5beta-cholest-24-enoyl-CoA + H2O => (24R,25R)3alpha,7alpha,12alpha,24-tetrahydroxy-5beta-cholestanoyl-CoA | mitochondria | 4.2.1.107 | HSD17B4 | -
3-Hydroxyacyl Coenzyme A Dehydrogenase | (24R,25R)3alpha,7alpha,12alpha,24-tetrahydroxy-5beta-cholestanoyl-CoA + NAD+ <=> 3alpha,7alpha,12alpha-trihydroxy-5beta-24-oxocholestanoyl-CoA + H+ + NADH | mitochondria | 1.1.1.35, 1.1.1.211 | HSD17B10 or HADHA or HADH | -
HMR_1920 | cholesterol-sulfate + H2O => cholesterol + sulfate | cytosol | 3.1.6.2 | STS | -
HMR_1924 | cholesterol + STAR => cholesterol-STAR | cytosol | - | STARD7 or STARD13 or STAR or STARD9 or STARD4 or STARD5 or STARD10 | -
HMR_1926 | cholesterol-STAR => cholesterol + STAR | mitochondria | - | - | -
HMR 1927 | cholesterol + H+ + NADPH + O2 => 22beta-hydroxycholesterol + H2O + NADP+ | mitochondria | 1.14.13.- | COQ6 | -
HMR_7935 | cholesterol + H+ + NADPH + 2 O2 => 2 H2O + isocaproic-aldehyde + NADP+ + pregnenolone | mitochondria | 1.14.15.6 | CYP11A1 | -
Pregnenolone, Hydrogen-Donor:Oxygen Oxidoreductase (21-Hydroxylating) | H+ + NADPH + O2 + pregnenolone => 21-hydroxypregnenolone + H2O + NADP+ | cytosol | 1.14.99.10 | CYP21A2 | -
17Alpha-Hydroxypregnenolone, Hydrogen-Donor:Oxygen Oxidoreductase (21-Hydroxylating) | 17alpha-hydroxypregnenolone + H+ + NADPH + O2 => 17alpha,21-dihydroxypregnenolone + H2O + NADP+ | cytosol | 1.14.99.10 | CYP21A2 | -
21-Deoxycortisol, Hydrogen-Donor:Oxygen Oxidoreductase (21-Hydroxylating) | cortisol + H2O + NADP+ => 21-deoxycortisol + H+ + NADPH + O2 | cytosol | 1.14.99.10 | CYP21A2 | -
Steroid, Hydrogen-Donor:Oxygen Oxidoreductase (17-Alpha-Hydroxylating) | 21-deoxycortisol + H2O + NADP+ => 11beta-hydroxyprogesterone + H+ + NADPH + O2 | cytosol | 1.14.99.9 | CYP17A1 | -
11Beta-Hydroxyprogesterone, Hydrogen-Donor:Oxygen Oxidoreductase (21-Hydroxylating) | 11beta-hydroxyprogesterone + H+ + NADPH + O2 => corticosterone + H2O + NADP+ | cytosol | 1.14.99.10 | CYP21A2 | -
HMR_2003 | 3alpha-hydroxy-5alpha-pregnan-20-one + NADP+ <=> 5alpha-pregnane-3,20-dione + H+ + NADPH | cytosol | 1.1.1.213 | AKR1C2 or AKR1C1 or AKR1C3 or AKR1C4 | -
Transferred to 1.3.1.30 And 1.3.1.22 | 5alpha-pregnane-3,20-dione + NADP+ <=> H+ + NADPH + progesterone | cytosol | 1.3.1.30 | - | -
Steroid 21-Monooxygenase | H+ + NADPH + O2 + progesterone => 11-deoxycorticosterone + H2O + NADP+ | cytosol | 1.14.99.10 | CYP21A2 | -
HMR_7976 | H+ + NADPH + progesterone => 20alpha-hydroxy-4-pregnen-3-one + NADP+ | cytosol | - | AKR1C1 | -
HMR_2004 | 5alpha-pregnane-3,20-dione + H+ + NADH <=> allopregnanolone + NAD+ | cytosol | 1.1.1.50 | AKR1C4 | -
HMR_2005 | allopregnanolone + H+ + NADH + O2 => 21-hydroxyallopregnanolone + H2O + NAD+ | cytosol | 1.14.99.10 | CYP21A2 | -
HMR_4766 | bilirubin + 2 UDP-glucuronate => bilirubin-bisglucuronoside + 2 UDP | endoplasmic reticulum | 2.4.1.17 | UGT2B10 or UGT2A3 or UGT2B7 or UGT1A1 | -
HMR_7930 | NAD+ + pregnenolone => H+ + NADH + progesterone | cytosol | 5.3.3.1 | HSD3B1 or HSD3B2 | -
HMR_7940 | 4-androstene-3,17-dione + H+ + NADPH + 2 O2 => estrone + formate + 2 H2O + NADP+ | endoplasmic reticulum | - | CYP2D6 or CYP3A5 or CYP19A1 or CYP1A1 or CYP3A7 or CYP2S1 or CYP4F11 or CYP4F12 | -
HMR_7962 | estrone + UDP-glucuronate => estrone-glucuronide + UDP | endoplasmic reticulum | 2.4.1.17 | UGT1A8 or UGT1A10 | -
HMR_7968 | estrone + H+ + NADH => estradiol-17beta + NAD+ | endoplasmic reticulum | 1.1.1.62, 1.1.1.64 | HSD17B2 or HSD17B7 or HSD17B12 or HSD17B11 or HSD17B8 | -
HMR_7648 | estradiol-17beta + UDP-glucuronate => estradiol-17beta 3-glucuronide + UDP | endoplasmic reticulum | 2.4.1.17 | UGT2B10 or UGT2A3 or UGT2B7 or UGT1A1 | -
17Beta-Estradiol 17-Dehydrogenase | estrone [endoplasmic reticulum] + H+ [cytosol] + NADPH [endoplasmic reticulum] => estradiol-17beta [endoplasmic reticulum] + NADP+ [endoplasmic reticulum] | several | 1.1.1.62, 1.1.1.64 | HSD17B2 or HSD17B7 or HSD17B12 or HSD17B11 or HSD17B8 | -
HMR_7943 | cortisone + H+ + NADH <=> cortisol + NAD+ | endoplasmic reticulum | 1.1.1.- | HSD11B2 | -
HMR_7945 | estrone 3-sulfate + H2O => estrone + sulfate | endoplasmic reticulum | 3.1.6.2 | STS | -
HMR_7948 | H2O + pregnenolone sulfate => pregnenolone + sulfate | endoplasmic reticulum | 3.1.6.2 | STS | -
HMR_7950 | cholesterol-sulfate + H2O => cholesterol + sulfate | endoplasmic reticulum | 3.1.6.2 | STS | -
HMR_7952 | dehydroepiandrosterone sulfate + H2O => dehydroepiandrosterone + sulfate | endoplasmic reticulum | 3.1.6.2 | STS | -
HMR_7955 | 4-androstene-3,17-dione + H+ + NADH => NAD+ + testosterone | endoplasmic reticulum | 1.1.1.239 | HSD17B2 or HSD17B8 | -
HMR_7941 | H+ + NADPH + 2 O2 + testosterone => estradiol-17beta + formate + 2 H2O + NADP+ | endoplasmic reticulum | - | CYP2D6 or CYP3A5 or CYP19A1 or CYP1A1 or CYP3A7 or CYP2S1 or CYP4F11 or CYP4F12 | -
HMR_7958 | H+ + NADPH + O2 + testosterone => 6beta-hydroxytestosterone + H2O + NADP+ | endoplasmic reticulum | 1.14.14.1 | CYP3A7 | -
HMR_7959 | testosterone + UDP-glucuronate => testosterone glucuronide + UDP | endoplasmic reticulum | 2.4.1.17 | UGT2B7 | -
HMR_7965 | androsterone + UDP-glucuronate => androsterone-glucuronide + UDP | endoplasmic reticulum | 2.4.1.17 | UGT2B7 | -
HMR_7970 | androsterone + H+ + NADPH + 1.5 O2 => 16alpha-hydroxydehydroepiandrosterone + 2 H2O + NADP+ | endoplasmic reticulum | 1.1.1.270 | HSD17B7 | -
HMR_7971 | 16alpha-hydroxydehydroepiandrosterone + H+ + NADH => 5alpha-androstane-3,17-dione + H2O + NAD+ | endoplasmic reticulum | 5.3.3.1 | HSD3B1 or HSD3B2 | -
HMR_7974 | 5-alpha-dihydrotestosterone + PAPS => 5alpha-dihydrotestosterone-sulfate + PAP | cytosol | 2.8.2.14 | SULT2A1 | -
HMR_7978 | PAPS + testosterone => PAP + testosterone sulfate | cytosol | 2.8.2.14 | SULT2A1 | -
HMR_7980 | etiocholanolone + UDP-glucuronate => etiocholan-3alpha-ol-17-one 3-glucuronide + UDP | endoplasmic reticulum | 2.4.1.17 | UGT1A8 or UGT1A10 | -
HMR_7984 | estriol + UDP-glucuronate => 16-glucuronide-estriol + UDP | endoplasmic reticulum | 2.4.1.17 | UGT2B28 or UGT2B4 or UGT1A8 or UGT1A10 | -
HMR_7987 | 5-alpha-dihydrotestosterone + UDP-glucuronate => 5alpha-dihydrotestosterone-glucuronide + UDP | endoplasmic reticulum | 2.4.1.17 | UGT2B28 or UGT2B4 or UGT1A8 or UGT1A10 | -

Genes: HSD17B4, HSD17B10, HADHA, HADH, STS, STARD7, STARD13, STAR, STARD9, STARD4, STARD5, STARD10, COQ6, CYP21A2, CYP17A1, AKR1C2, AKR1C1, AKR1C3, AKR1C4, UGT2B10, UGT2A3, UGT2B7, UGT1A1, HSD3B1, HSD3B2, CYP11A1, CYP2D6, CYP3A5, CYP19A1, CYP1A1, CYP3A7, CYP2S1, CYP4F11, CYP4F12, HSD11B2, HSD17B2, HSD17B8, UGT1A8, UGT1A10, HSD17B7, HSD17B12, HSD17B11, SULT2A1, UGT2B28, UGT2B4